Organism: Bos taurus
Category: Metabolic
Propagated by homology from PW043617

## Summary
A triglyceride (TG, triacylglycerol, TAG, or triacylglyceride) is an ester derived from glycerol and three fatty acids. Triglycerides are the main constituents of body fat in humans and other animals, as well as vegetable fat. They are also present in the blood to enable the bidirectional transference of adipose fat and blood glucose from the liver, and are a major component of human skin oils. (Wikipedia) De novo biosynthesis of triglycerides is also known as the phosphatidic acid pathway, and it is mainly associated with the liver and adipose tissue. All membrane-localized enzymes are coloured dark green in the image. First, dihydroxyacetone phosphate (or glycerone phosphate) from glycolysis is used by the cytosolic enzyme glycerol-3-phosphate dehydrogenase [NAD(+)] to synthesize sn-glycerol 3-phosphate. Second, the mitochondrial outer membrane enzyme glycerol-3-phosphate acyltransferase esterifies an acyl-group to the sn-1 position of sn-glycerol 3-phosphate to form 1-acyl-sn-glycerol 3-phosphate (lysophosphatidic acid or LPA). The next three steps are localized to the endoplasmic reticulum membrane. The enzyme 1-acyl-sn-glycerol-3-phosphate acyltransferase converts LPA into phosphatidic acid (1,2-diacyl-sn-glycerol 3-phosphate) by esterifying an acyl-group to the sn-2 position of the glycerol backbone. Next, magnesium-dependent phosphatidate phosphatase catalyzes the conversion of phosphatidic acid into diacylglycerol. Last, the enzyme diacylglycerol O-acyltransferase synthesizes triacylglycerol from diacylglycerol and a fatty acyl-CoA.

## Proteins
Glycerol-3-phosphate dehydrogenase [NAD(+)], cytoplasmic (GPD1, Q5EA88); Glycerol-3-phosphate dehydrogenase [NAD(+)], cytoplasmic (GPD1, Q2HJE6); Glycerol-3-phosphate acyltransferase; 1-acyl-sn-glycerol-3-phosphate acyltransferase

## Genes in the diagram
GPAM, AGPAT1, LPIN1, DGAT1

## Metabolites
Coenzyme A; DG(i-24:0/20:0/0:0); Dihydroxyacetone phosphate; Eicosanoyl-CoA; Glycerol 3-phosphate; Hydrogen Ion; Isotetracosanoyl-CoA; LysoPA(i-24:0/0:0); NAD; NADH; PA(i-24:0/20:0); Phosphate; TG(i-24:0/20:0/13:0); Tridecanoyl-CoA; Water

## Reactions among these elements
1. Dihydroxyacetone phosphate + NADH => Glycerol 3-phosphate + NAD; catalysed by Glycerol-3-phosphate dehydrogenase [NAD(+)], cytoplasmic (GPD1)
2. Isotetracosanoyl-CoA + Glycerol 3-phosphate => Coenzyme A + LysoPA(i-24:0/0:0); catalysed by Glycerol-3-phosphate acyltransferase (GNPAT)
3. LysoPA(i-24:0/0:0) + Eicosanoyl-CoA => Coenzyme A + PA(i-24:0/20:0); catalysed by 1-Acyl-sn-glycerol-3-phosphate acyltransferase
4. PA(i-24:0/20:0) + Water => DG(i-24:0/20:0/0:0) + Phosphate; catalysed by Phosphatidate phosphatase
5. DG(i-24:0/20:0/0:0) + Tridecanoyl-CoA => TG(i-24:0/20:0/13:0) + Coenzyme A; catalysed by Diacylglycerol O-acyltransferase

Pathway: De Novo Triacylglycerol Biosynthesis TG(i-24:0/20:0/13:0) (PW167554)